# Biosynthesis of cofactors - Aeromonas sp. ASNIH3 (part 1 of 2)
KEGG pathway aea01240
Organism: Aeromonas sp. ASNIH3 (Prokaryotes > Bacteria > other Gammaproteobacteria > Aeromonas)
Genes are placed on KEGG's reference pathway by orthology. The organism may not use every step.
Class: Pathway map

Heme biosynthesis, plants and bacteria, glutamate => heme (module M00121, complete in this genome):
1) L-Glutamate => L-Glutamyl-tRNA(Glu). tRNA(Glu) + L-Glutamate + ATP <=> L-Glutamyl-tRNA(Glu) + Diphosphate + AMP (R05578, EC 6.1.1.17). Catalysed by glutamyl-tRNA synthetase: C2U39_04715.
2) L-Glutamyl-tRNA(Glu) => (S)-4-Amino-5-oxopentanoate. L-Glutamyl-tRNA(Glu) + NADPH + H+ <=> (S)-4-Amino-5-oxopentanoate + tRNA(Glu) + NADP+ (R04109, EC 1.2.1.70). Catalysed by glutamyl-tRNA reductase: C2U39_06180.
3) (S)-4-Amino-5-oxopentanoate => 5-Aminolevulinate. 5-Aminolevulinate <=> (S)-4-Amino-5-oxopentanoate (R02272, EC 5.4.3.8). Catalysed by glutamate-1-semialdehyde 2,1-aminomutase: hemL (C2U39_04135), C2U39_08100.
4) 5-Aminolevulinate => Porphobilinogen. 2 5-Aminolevulinate <=> Porphobilinogen + 2 H2O (R00036, EC 4.2.1.24). Catalysed by porphobilinogen synthase: C2U39_21700.
5) Porphobilinogen => Hydroxymethylbilane. 4 Porphobilinogen + H2O <=> Hydroxymethylbilane + 4 Ammonia (R00084, EC 2.5.1.61). Catalysed by hydroxymethylbilane synthase: C2U39_01520.
6) Hydroxymethylbilane => Uroporphyrinogen III. Hydroxymethylbilane <=> Uroporphyrinogen III + H2O (R03165, EC 4.2.1.75). Catalysed by uroporphyrinogen-III synthase: C2U39_01515.
7) Uroporphyrinogen III => Coproporphyrinogen III. Uroporphyrinogen III <=> Coproporphyrinogen III + 4 CO2 (R03197, EC 4.1.1.37). Catalysed by uroporphyrinogen decarboxylase: C2U39_03555.
8) Coproporphyrinogen III => Protoporphyrinogen IX. Coproporphyrinogen III + Oxygen <=> Protoporphyrinogen IX + 2 CO2 + 2 H2O (R03220, EC 1.3.3.3). Catalysed by coproporphyrinogen III oxidase: C2U39_00550. Alternatively: Coproporphyrinogen III + 2 S-Adenosyl-L-methionine <=> Protoporphyrinogen IX + 2 CO2 + 2 L-Methionine + 2 5'-Deoxyadenosine (R06895, EC 1.3.98.3). Catalysed by oxygen-independent coproporphyrinogen III oxidase: hemN (C2U39_00590).
9) Protoporphyrinogen IX => Protoporphyrin. Protoporphyrinogen IX + 3 Quinone <=> Protoporphyrin + 3 Hydroquinone (R09489, EC 1.3.5.3). Catalysed by menaquinone-dependent protoporphyrinogen oxidase: C2U39_21385.
10) Protoporphyrin => Heme. Protoporphyrin + Fe2+ <=> Heme + 2 H+ (R00310, EC 4.98.1.1). Catalysed by protoporphyrin/coproporphyrin ferrochelatase: C2U39_09040.

Riboflavin biosynthesis, plants and bacteria, GTP => riboflavin/FMN/FAD (module M00125, complete in this genome):
1) GTP => 2,5-Diamino-6-(5-phospho-D-ribosylamino)pyrimidin-4(3H)-one. GTP + 4 H2O <=> Formate + 2,5-Diamino-6-(5-phospho-D-ribosylamino)pyrimidin-4(3H)-one + 2 Orthophosphate (R00425, EC 3.5.4.25). Catalysed by GTP cyclohydrolase II: ribA (C2U39_12410); 3,4-dihydroxy 2-butanone 4-phosphate synthase / GTP cyclohydrolase II: ribB (C2U39_05210).
2) 2,5-Diamino-6-(5-phospho-D-ribosylamino)pyrimidin-4(3H)-one => 5-Amino-6-(5'-phosphoribosylamino)uracil. 2,5-Diamino-6-(5-phospho-D-ribosylamino)pyrimidin-4(3H)-one + H2O <=> 5-Amino-6-(5'-phosphoribosylamino)uracil + Ammonia (R03459, EC 3.5.4.26). Catalysed by diaminohydroxyphosphoribosylaminopyrimidine deaminase / 5-amino-6-(5-phosphoribosylamino)uracil reductase: C2U39_05200.
3) 5-Amino-6-(5'-phosphoribosylamino)uracil => 5-Amino-6-(5'-phospho-D-ribitylamino)uracil. 5-Amino-6-(5'-phospho-D-ribitylamino)uracil + NADP+ <=> 5-Amino-6-(5'-phosphoribosylamino)uracil + NADPH + H+ (R03458, EC 1.1.1.193). Catalysed by diaminohydroxyphosphoribosylaminopyrimidine deaminase / 5-amino-6-(5-phosphoribosylamino)uracil reductase: C2U39_05200.
4) 5-Amino-6-(5'-phospho-D-ribitylamino)uracil => 5-Amino-6-(1-D-ribitylamino)uracil. 5-Amino-6-(5'-phospho-D-ribitylamino)uracil + H2O <=> 5-Amino-6-(1-D-ribitylamino)uracil + Orthophosphate (R07280, EC 3.1.3.104). Catalysed by FMN hydrolase / 5-amino-6-(5-phospho-D-ribitylamino)uracil phosphatase: C2U39_01565.
5) New starting compound: D-Ribulose 5-phosphate => L-3,4-Dihydroxybutan-2-one 4-phosphate. D-Ribulose 5-phosphate <=> L-3,4-Dihydroxybutan-2-one 4-phosphate + Formate (R07281, EC 4.1.99.12). Catalysed by 3,4-dihydroxy 2-butanone 4-phosphate synthase: ribB (C2U39_15965); 3,4-dihydroxy 2-butanone 4-phosphate synthase / GTP cyclohydrolase II: ribB.
6) 5-Amino-6-(1-D-ribitylamino)uracil + L-3,4-Dihydroxybutan-2-one 4-phosphate => 6,7-Dimethyl-8-(D-ribityl)lumazine. 5-Amino-6-(1-D-ribitylamino)uracil + L-3,4-Dihydroxybutan-2-one 4-phosphate <=> 6,7-Dimethyl-8-(D-ribityl)lumazine + 2 H2O + Orthophosphate (R04457, EC 2.5.1.78). Catalysed by 6,7-dimethyl-8-ribityllumazine synthase: C2U39_05215.
7) 6,7-Dimethyl-8-(D-ribityl)lumazine => Riboflavin. 2 6,7-Dimethyl-8-(D-ribityl)lumazine <=> Riboflavin + 5-Amino-6-(1-D-ribitylamino)uracil (R00066, EC 2.5.1.9). Catalysed by riboflavin synthase: C2U39_05205, C2U39_10140.
8) Riboflavin => FMN. ATP + Riboflavin <=> ADP + FMN (R00549, EC 2.7.1.26). Catalysed by riboflavin kinase / FMN adenylyltransferase: C2U39_19170.
9) FMN => FAD. ATP + FMN <=> Diphosphate + FAD (R00161, EC 2.7.7.2). Catalysed by riboflavin kinase / FMN adenylyltransferase: C2U39_19170.

Menaquinone biosynthesis, chorismate (+ polyprenyl-PP) => menaquinol (module M00116, complete in this genome):
1) Chorismate <=> Isochorismate (R01717, EC 5.4.4.2). Catalysed by menaquinone-specific isochorismate synthase: C2U39_01760.
2) Isochorismate => 2-Succinyl-5-enolpyruvyl-6-hydroxy-3-cyclohexene-1-carboxylate. Isochorismate + 2-Oxoglutarate <=> 2-Succinyl-5-enolpyruvyl-6-hydroxy-3-cyclohexene-1-carboxylate + CO2 (R08165, EC 2.2.1.9). Catalysed by 2-succinyl-5-enolpyruvyl-6-hydroxy-3-cyclohexene-1-carboxylate synthase: C2U39_01755.
3) 2-Succinyl-5-enolpyruvyl-6-hydroxy-3-cyclohexene-1-carboxylate => (1R,6R)-6-Hydroxy-2-succinylcyclohexa-2,4-diene-1-carboxylate. 2-Succinyl-5-enolpyruvyl-6-hydroxy-3-cyclohexene-1-carboxylate <=> (1R,6R)-6-Hydroxy-2-succinylcyclohexa-2,4-diene-1-carboxylate + Pyruvate (R08166, EC 4.2.99.20). Catalysed by 2-succinyl-6-hydroxy-2,4-cyclohexadiene-1-carboxylate synthase: menH (C2U39_01750).
4) (1R,6R)-6-Hydroxy-2-succinylcyclohexa-2,4-diene-1-carboxylate => 2-Succinylbenzoate. 2-Succinylbenzoate + H2O <=> (1R,6R)-6-Hydroxy-2-succinylcyclohexa-2,4-diene-1-carboxylate (R04031, EC 4.2.1.113). Catalysed by o-succinylbenzoate synthase: menC (C2U39_01740).
5) 2-Succinylbenzoate => 2-Succinylbenzoyl-CoA. ATP + 2-Succinylbenzoate + CoA <=> AMP + Diphosphate + 2-Succinylbenzoyl-CoA (R04030, EC 6.2.1.26). Catalysed by o-succinylbenzoate---CoA ligase: menE (C2U39_01735).
6) 2-Succinylbenzoyl-CoA => 1,4-Dihydroxy-2-naphthoyl-CoA. 2-Succinylbenzoyl-CoA <=> 1,4-Dihydroxy-2-naphthoyl-CoA + H2O (R07263, EC 4.1.3.36). Catalysed by naphthoate synthase: C2U39_01745.
7) 1,4-Dihydroxy-2-naphthoyl-CoA => 1,4-Dihydroxy-2-naphthoate. 1,4-Dihydroxy-2-naphthoyl-CoA + H2O <=> 1,4-Dihydroxy-2-naphthoate + CoA (R07262, EC 3.1.2.28). Catalysed by 1,4-dihydroxy-2-naphthoyl-CoA hydrolase: C2U39_12930.
8) 1,4-Dihydroxy-2-naphthoate + all-trans-Polyprenyl diphosphate => Demethylmenaquinol. all-trans-Polyprenyl diphosphate + 1,4-Dihydroxy-2-naphthoate <=> Demethylmenaquinol + Diphosphate + CO2 (R10757, EC 2.5.1.74). Catalysed by 1,4-dihydroxy-2-naphthoate polyprenyltransferase: C2U39_01765.
9) Demethylmenaquinol => Menaquinol. Demethylmenaquinol + S-Adenosyl-L-methionine <=> Menaquinol + S-Adenosyl-L-homocysteine (R09736, EC 2.1.1.163). Catalysed by demethylmenaquinone methyltransferase / 2-methoxy-6-polyprenyl-1,4-benzoquinol methylase: C2U39_21735.

Ubiquinone biosynthesis, prokaryotes, chorismate (+ polyprenyl-PP) => ubiquinol (module M00117, complete in this genome):
1) Chorismate <=> 4-Hydroxybenzoate. 4-Hydroxybenzoate + Pyruvate <=> Chorismate (R01302, EC 4.1.3.40). Catalysed by chorismate lyase: C2U39_21235.
2) 4-Hydroxybenzoate + all-trans-Polyprenyl diphosphate => 4-Hydroxy-3-polyprenylbenzoate. all-trans-Polyprenyl diphosphate + 4-Hydroxybenzoate <=> 4-Hydroxy-3-polyprenylbenzoate + Diphosphate (R05000, EC 2.5.1.39). Catalysed by 4-hydroxybenzoate polyprenyltransferase: ubiA (C2U39_21230).
3) 4-Hydroxy-3-polyprenylbenzoate => 2-Polyprenylphenol. 2-Polyprenylphenol + CO2 <=> 4-Hydroxy-3-polyprenylbenzoate (R04985, EC 4.1.1.98). Catalysed by 4-hydroxy-3-polyprenylbenzoate decarboxylase: C2U39_21650; flavin prenyltransferase: C2U39_04015.
4) 2-Polyprenylphenol => 2-Polyprenyl-6-hydroxyphenol. 2-Polyprenylphenol + NADPH + H+ + Oxygen <=> 2-Polyprenyl-6-hydroxyphenol + NADP+ + H2O (R08768, EC 1.14.13.240). Catalysed by 2-polyprenylphenol 6-hydroxylase: C2U39_12815.
5) 2-Polyprenyl-6-hydroxyphenol => 2-Polyprenyl-6-methoxyphenol. 2-Polyprenyl-6-hydroxyphenol + S-Adenosyl-L-methionine <=> 2-Polyprenyl-6-methoxyphenol + S-Adenosyl-L-homocysteine (R08769, EC 2.1.1.222). Catalysed by 2-polyprenyl-6-hydroxyphenyl methylase / 3-demethylubiquinone-9 3-methyltransferase: C2U39_11515.
6) 2-Polyprenyl-6-methoxyphenol => 2-Methoxy-6-all-trans-polyprenyl-1,4-benzoquinol. 2-Polyprenyl-6-methoxyphenol + Oxygen <=> 2-Methoxy-6-all-trans-polyprenyl-1,4-benzoquinol + H2O (R12658, EC 1.14.13.-). Catalysed by 2-octaprenyl-6-methoxyphenol hydroxylase: C2U39_12820.
7) 2-Methoxy-6-all-trans-polyprenyl-1,4-benzoquinol => 5-Methoxy-2-methyl-3-(all-trans-polyprenyl)benzene-1,4-diol. S-Adenosyl-L-methionine + 2-Methoxy-6-all-trans-polyprenyl-1,4-benzoquinol <=> S-Adenosyl-L-homocysteine + 5-Methoxy-2-methyl-3-(all-trans-polyprenyl)benzene-1,4-diol (R09737, EC 2.1.1.201). Catalysed by demethylmenaquinone methyltransferase / 2-methoxy-6-polyprenyl-1,4-benzoquinol methylase: C2U39_21735.
8) 5-Methoxy-2-methyl-3-(all-trans-polyprenyl)benzene-1,4-diol => 3-Demethylubiquinol. 5-Methoxy-2-methyl-3-(all-trans-polyprenyl)benzene-1,4-diol + Reduced acceptor + Oxygen <=> 3-Demethylubiquinol + Acceptor + H2O (R12067, EC 1.14.99.60). Catalysed by 3-demethoxyubiquinol 3-hydroxylase: ubiF (C2U39_05565).
9) 3-Demethylubiquinol => Ubiquinol. S-Adenosyl-L-methionine + 3-Demethylubiquinol <=> S-Adenosyl-L-homocysteine + Ubiquinol (R12657, EC 2.1.1.64). Catalysed by 2-polyprenyl-6-hydroxyphenyl methylase / 3-demethylubiquinone-9 3-methyltransferase: C2U39_11515.

Thiamine biosynthesis, prokaryotes, AIR (+ DXP/tyrosine) => TMP/TPP (module M00127, complete in this genome):
1) Sulfur-carrier protein => Adenylyl-[sulfur-carrier protein]. Sulfur-carrier protein + ATP <=> Adenylyl-[sulfur-carrier protein] + Diphosphate (R07459, EC 2.7.7.73). Catalysed by sulfur carrier protein ThiS adenylyltransferase: C2U39_01395.
2) Adenylyl-[sulfur-carrier protein] => Thiocarboxy-[sulfur-carrier protein]. [Enzyme]-S-sulfanylcysteine + Adenylyl-[sulfur-carrier protein] + Reduced acceptor <=> AMP + Thiocarboxy-[sulfur-carrier protein] + [Enzyme]-cysteine + Acceptor (R07461, EC 2.8.1.4). Catalysed by tRNA uracil 4-sulfurtransferase: C2U39_08030.
3) New starting compound: L-Tyrosine => Iminoglycine. L-Tyrosine + S-Adenosyl-L-methionine + Reduced acceptor <=> Iminoglycine + 4-Cresol + 5'-Deoxyadenosine + L-Methionine + Acceptor (R10246, EC 4.1.99.19). Catalysed by 2-iminoacetate synthase: C2U39_01410.
4) 1-Deoxy-D-xylulose 5-phosphate + Iminoglycine + Thiocarboxy-[sulfur-carrier protein] => 2-[(2R,5Z)-2-Carboxy-4-methylthiazol-5(2H)-ylidene]ethyl phosphate. 1-Deoxy-D-xylulose 5-phosphate + Iminoglycine + Thiocarboxy-[sulfur-carrier protein] <=> 2-[(2R,5Z)-2-Carboxy-4-methylthiazol-5(2H)-ylidene]ethyl phosphate + Sulfur-carrier protein + 2 H2O (R10247, EC 2.8.1.10). Catalysed by thiazole synthase: C2U39_01405.
5) 2-[(2R,5Z)-2-Carboxy-4-methylthiazol-5(2H)-ylidene]ethyl phosphate => 2-(2-Carboxy-4-methylthiazol-5-yl)ethyl phosphate. Reaction R09977. No gene is listed for this step.
6) New starting compound: Aminoimidazole ribotide => 4-Amino-2-methyl-5-(phosphooxymethyl)pyrimidine. Aminoimidazole ribotide + S-Adenosyl-L-methionine <=> 4-Amino-2-methyl-5-(phosphooxymethyl)pyrimidine + 5'-Deoxyadenosine + L-Methionine + Formate + CO (R03472, EC 4.1.99.17). Catalysed by phosphomethylpyrimidine synthase: C2U39_01385.
7) 4-Amino-2-methyl-5-(phosphooxymethyl)pyrimidine => 4-Amino-5-hydroxymethyl-2-methylpyrimidine diphosphate. ATP + 4-Amino-2-methyl-5-(phosphooxymethyl)pyrimidine <=> ADP + 4-Amino-5-hydroxymethyl-2-methylpyrimidine diphosphate (R04509, EC 2.7.4.7). Catalysed by hydroxymethylpyrimidine kinase / phosphomethylpyrimidine kinase / thiamine-phosphate diphosphorylase: C2U39_01390.
8) 4-Amino-5-hydroxymethyl-2-methylpyrimidine diphosphate + 2-(2-Carboxy-4-methylthiazol-5-yl)ethyl phosphate => Thiamin monophosphate. 4-Amino-5-hydroxymethyl-2-methylpyrimidine diphosphate + 2-(2-Carboxy-4-methylthiazol-5-yl)ethyl phosphate <=> Thiamin monophosphate + Diphosphate + CO2 (R10712, EC 2.5.1.3). Catalysed by hydroxymethylpyrimidine kinase / phosphomethylpyrimidine kinase / thiamine-phosphate diphosphorylase: C2U39_01390.
9) Thiamin monophosphate => Thiamin diphosphate. ATP + Thiamin monophosphate <=> ADP + Thiamin diphosphate (R00617, EC 2.7.4.16). Catalysed by thiamine-monophosphate kinase: thiL (C2U39_05225).

Siroheme biosynthesis, glutamyl-tRNA => siroheme (module M00846, complete in this genome):
1) L-Glutamyl-tRNA(Glu) => (S)-4-Amino-5-oxopentanoate. Reaction R04109 (C2U39_06180), as in step 2 of module M00121.
2) (S)-4-Amino-5-oxopentanoate => 5-Aminolevulinate. Reaction R02272 (hemL, C2U39_08100), as in step 3 of module M00121.
3) 5-Aminolevulinate => Porphobilinogen. Reaction R00036 (C2U39_21700), as in step 4 of module M00121.
4) Porphobilinogen => Hydroxymethylbilane. Reaction R00084 (C2U39_01520), as in step 5 of module M00121.
5) Hydroxymethylbilane => Uroporphyrinogen III. Reaction R03165 (C2U39_01515), as in step 6 of module M00121.
6) Uroporphyrinogen III => Precorrin 2. 2 S-Adenosyl-L-methionine + Uroporphyrinogen III <=> 2 S-Adenosyl-L-homocysteine + Precorrin 2 (R03194, EC 2.1.1.107). Catalysed by uroporphyrin-III C-methyltransferase / precorrin-2 dehydrogenase / sirohydrochlorin ferrochelatase: cobA (C2U39_03885), cobA (C2U39_20690); uroporphyrin-III C-methyltransferase: cobA (C2U39_04895); uroporphyrin-III C-methyltransferase: C2U39_01510.
7) Precorrin 2 => Sirohydrochlorin. Precorrin 2 + NAD+ <=> Sirohydrochlorin + NADH + H+ (R03947, EC 1.3.1.76). Catalysed by uroporphyrin-III C-methyltransferase / precorrin-2 dehydrogenase / sirohydrochlorin ferrochelatase: cobA.
8) Sirohydrochlorin => Siroheme. Siroheme + 2 H+ <=> Fe2+ + Sirohydrochlorin (R02864, EC 4.99.1.4). Catalysed by uroporphyrin-III C-methyltransferase / precorrin-2 dehydrogenase / sirohydrochlorin ferrochelatase: cobA.

Ubiquinone biosynthesis, O2-independent, prokaryotes, chorismate (+ polyprenyl-PP) => ubiquinol (module M00989, complete in this genome):
1) Chorismate <=> 4-Hydroxybenzoate. Reaction R01302 (C2U39_21235), as in step 1 of module M00117.
2) 4-Hydroxybenzoate + all-trans-Polyprenyl diphosphate => 4-Hydroxy-3-polyprenylbenzoate. Reaction R05000 (ubiA), as in step 2 of module M00117.
3) 4-Hydroxy-3-polyprenylbenzoate => 2-Polyprenylphenol. Reaction R04985 (C2U39_21650, C2U39_04015), as in step 3 of module M00117.
4) 2-Polyprenylphenol => 2-Polyprenyl-6-hydroxyphenol. 2-Polyprenylphenol + Prephenate + Acceptor <=> 2-Polyprenyl-6-hydroxyphenol + Phenylpyruvate + CO2 + Reduced acceptor (R13439, EC 1.97.1.15). Catalysed by 2-(all-trans-polyprenyl)phenol 6-hydroxylase (prephenate) UbiU: C2U39_12715; 2-(all-trans-polyprenyl)phenol 6-hydroxylase (prephenate) UbiV: C2U39_12720.
5) 2-Polyprenyl-6-hydroxyphenol => 2-Polyprenyl-6-methoxyphenol. Reaction R08769 (C2U39_11515), as in step 5 of module M00117.
6) 2-Polyprenyl-6-methoxyphenol => 2-Methoxy-6-all-trans-polyprenyl-1,4-benzoquinol. 2-Polyprenyl-6-methoxyphenol + Prephenate + Acceptor <=> 2-Methoxy-6-all-trans-polyprenyl-1,4-benzoquinol + Phenylpyruvate + CO2 + Reduced acceptor (R13440, EC 1.97.1.15). Catalysed by 2-(all-trans-polyprenyl)phenol 6-hydroxylase (prephenate) UbiU: C2U39_12715; 2-(all-trans-polyprenyl)phenol 6-hydroxylase (prephenate) UbiV: C2U39_12720.
7) 2-Methoxy-6-all-trans-polyprenyl-1,4-benzoquinol => 5-Methoxy-2-methyl-3-(all-trans-polyprenyl)benzene-1,4-diol. Reaction R09737 (C2U39_21735), as in step 7 of module M00117.
8) 5-Methoxy-2-methyl-3-(all-trans-polyprenyl)benzene-1,4-diol => 3-Demethylubiquinol. 5-Methoxy-2-methyl-3-(all-trans-polyprenyl)benzene-1,4-diol + Prephenate + Acceptor <=> 3-Demethylubiquinol + Phenylpyruvate + CO2 + Reduced acceptor (R13441, EC 1.97.1.15). Catalysed by 2-(all-trans-polyprenyl)phenol 6-hydroxylase (prephenate) UbiU: C2U39_12715; 2-(all-trans-polyprenyl)phenol 6-hydroxylase (prephenate) UbiV: C2U39_12720.
9) 3-Demethylubiquinol => Ubiquinol. Reaction R12657 (C2U39_11515), as in step 9 of module M00117.

Tetrahydrofolate biosynthesis, GTP => THF (module M00126, complete in this genome):
1) GTP => Formamidopyrimidine nucleoside triphosphate. GTP + H2O <=> Formamidopyrimidine nucleoside triphosphate (R00428, EC 3.5.4.16). Catalysed by GTP cyclohydrolase IA: C2U39_07550.
2) Formamidopyrimidine nucleoside triphosphate => 2,5-Diaminopyrimidine nucleoside triphosphate. Formamidopyrimidine nucleoside triphosphate + H2O <=> 2,5-Diaminopyrimidine nucleoside triphosphate + Formate (R05046, EC 3.5.4.16). Catalysed by GTP cyclohydrolase IA: C2U39_07550.
3) 2,5-Diaminopyrimidine nucleoside triphosphate <=> 2,5-Diamino-6-(5'-triphosphoryl-3',4'-trihydroxy-2'-oxopentyl)-amino-4-oxopyrimidine (R05048, EC 3.5.4.16). Catalysed by GTP cyclohydrolase IA: C2U39_07550.
4) 2,5-Diamino-6-(5'-triphosphoryl-3',4'-trihydroxy-2'-oxopentyl)-amino-4-oxopyrimidine => 7,8-Dihydroneopterin 3'-triphosphate. 7,8-Dihydroneopterin 3'-triphosphate + H2O <=> 2,5-Diamino-6-(5'-triphosphoryl-3',4'-trihydroxy-2'-oxopentyl)-amino-4-oxopyrimidine (R04639, EC 3.5.4.16). Catalysed by GTP cyclohydrolase IA: C2U39_07550.
5) 7,8-Dihydroneopterin 3'-triphosphate => Dihydroneopterin phosphate. Reaction R04638. No gene is listed for this step.
6) Dihydroneopterin phosphate => 7,8-Dihydroneopterin. Reaction R04621. No gene is listed for this step.
- Alternative to steps 5-6: 7,8-Dihydroneopterin 3'-triphosphate => 7,8-Dihydroneopterin. 7,8-Dihydroneopterin 3'-triphosphate + 3 H2O <=> 7,8-Dihydroneopterin + 3 Orthophosphate (R04620, EC 3.1.3.1). Catalysed by alkaline phosphatase: C2U39_14015, C2U39_14020.
7) 7,8-Dihydroneopterin => 6-(Hydroxymethyl)-7,8-dihydropterin. 7,8-Dihydroneopterin <=> Glycolaldehyde + 6-(Hydroxymethyl)-7,8-dihydropterin (R03504, EC 4.1.2.25). Catalysed by 7,8-dihydroneopterin aldolase/epimerase/oxygenase: folB (C2U39_02820).
8) 6-(Hydroxymethyl)-7,8-dihydropterin => 6-Hydroxymethyl-7,8-dihydropterin diphosphate. ATP + 6-(Hydroxymethyl)-7,8-dihydropterin <=> AMP + 6-Hydroxymethyl-7,8-dihydropterin diphosphate (R03503, EC 2.7.6.3). Catalysed by 2-amino-4-hydroxy-6-hydroxymethyldihydropteridine diphosphokinase: folK (C2U39_02815), folK (C2U39_04055), folK (C2U39_20375).
9) From the product of step 7: 6-(Hydroxymethyl)-7,8-dihydropterin => Dihydropteroate. 6-(Hydroxymethyl)-7,8-dihydropterin + 4-Aminobenzoate <=> Dihydropteroate + H2O (R03066, EC 2.5.1.15). Catalysed by dihydropteroate synthase: folP (C2U39_05305).
10) From the product of step 8: 6-Hydroxymethyl-7,8-dihydropterin diphosphate => Dihydropteroate. 6-Hydroxymethyl-7,8-dihydropterin diphosphate + 4-Aminobenzoate <=> Diphosphate + Dihydropteroate (R03067, EC 2.5.1.15). Catalysed by dihydropteroate synthase: folP.
11) Dihydropteroate => Dihydrofolate. ATP + Dihydropteroate + L-Glutamate <=> ADP + Orthophosphate + Dihydrofolate (R02237, EC 6.3.2.12, 6.3.2.17). Catalysed by dihydrofolate synthase / folylpolyglutamate synthase: C2U39_13170.
12) Dihydrofolate <=> Tetrahydrofolate. Tetrahydrofolate + NAD+ <=> Dihydrofolate + NADH + H+ (R00936, EC 1.5.1.3). Catalysed by dihydrofolate reductase: C2U39_04985. Alternatively: Tetrahydrofolate + NADP+ <=> Dihydrofolate + NADPH + H+ (R00939, EC 1.5.1.3). Catalysed by dihydrofolate reductase: C2U39_04985.

Pyridoxal phosphate biosynthesis, erythrose-4P => pyridoxal-P (module M00124, complete in this genome):
1) D-Erythrose 4-phosphate <=> 4-Phospho-D-erythronate. D-Erythrose 4-phosphate + NAD+ + H2O <=> 4-Phospho-D-erythronate + NADH + H+ (R01825, EC 1.2.1.72). Catalysed by D-erythrose 4-phosphate dehydrogenase: C2U39_03565.
2) 4-Phospho-D-erythronate <=> 2-Oxo-3-hydroxy-4-phosphobutanoate. 4-Phospho-D-erythronate + NAD+ <=> 2-Oxo-3-hydroxy-4-phosphobutanoate + NADH + H+ (R04210, EC 1.1.1.290). Catalysed by erythronate-4-phosphate dehydrogenase: C2U39_13195.
3) 2-Oxo-3-hydroxy-4-phosphobutanoate <=> O-Phospho-4-hydroxy-L-threonine. O-Phospho-4-hydroxy-L-threonine + 2-Oxoglutarate <=> 2-Oxo-3-hydroxy-4-phosphobutanoate + L-Glutamate (R05085, EC 2.6.1.52). Catalysed by phosphoserine aminotransferase: C2U39_09190.
4) O-Phospho-4-hydroxy-L-threonine => 2-Amino-3-oxo-4-phosphonooxybutyrate. O-Phospho-4-hydroxy-L-threonine + NAD+ <=> 2-Amino-3-oxo-4-phosphonooxybutyrate + NADH + H+ (R05681, EC 1.1.1.262). Catalysed by 4-hydroxythreonine-4-phosphate dehydrogenase: pdxA (C2U39_17765).
5) 2-Amino-3-oxo-4-phosphonooxybutyrate => 3-Amino-2-oxopropyl phosphate. 2-Amino-3-oxo-4-phosphonooxybutyrate <=> 3-Amino-2-oxopropyl phosphate + CO2 (R07406, EC 1.1.1.262). Catalysed by 4-hydroxythreonine-4-phosphate dehydrogenase: pdxA.
6) 3-Amino-2-oxopropyl phosphate => Pyridoxine phosphate. 3-Amino-2-oxopropyl phosphate + 1-Deoxy-D-xylulose 5-phosphate <=> Pyridoxine phosphate + Orthophosphate + 2 H2O (R05838, EC 2.6.99.2). Catalysed by pyridoxine 5-phosphate synthase: C2U39_03685.
7) Pyridoxine phosphate => Pyridoxal phosphate. Pyridoxine phosphate + Oxygen <=> Hydrogen peroxide + Pyridoxal phosphate (R00278, EC 1.4.3.5). Catalysed by pyridoxamine 5'-phosphate oxidase: pdxH (C2U39_06710).

De novo pyrimidine biosynthesis, glutamine (+ PRPP) => UMP (module M00051, complete in this genome):
1) L-Glutamine => Carbamoyl phosphate. 2 ATP + L-Glutamine + HCO3- + H2O <=> 2 ADP + Orthophosphate + L-Glutamate + Carbamoyl phosphate (R00575, EC 6.3.5.5). Catalysed by carbamoyl-phosphate synthase large subunit: carB (C2U39_13425); carbamoyl-phosphate synthase small subunit: C2U39_13430.
2) Carbamoyl phosphate => N-Carbamoyl-L-aspartate. Carbamoyl phosphate + L-Aspartate <=> Orthophosphate + N-Carbamoyl-L-aspartate (R01397, EC 2.1.3.2). Catalysed by aspartate carbamoyltransferase catalytic subunit: C2U39_20505; aspartate carbamoyltransferase regulatory subunit: C2U39_20510.
3) N-Carbamoyl-L-aspartate => (S)-Dihydroorotate. (S)-Dihydroorotate + H2O <=> N-Carbamoyl-L-aspartate (R01993, EC 3.5.2.3). Catalysed by dihydroorotase: C2U39_02250, C2U39_08355.
